Desulfovibrio desulfuricans G20 SEED model (ModelSEED/ProjectNotebooks): Glycerol and Glycerol-3-phosphate Uptake and Utilization
Organism: Desulfovibrio desulfuricans
6 reactions and 4 genes.

1. ATP:glycerol 3-phosphotransferase (rxn00615), EC 2.7.1.30
   ATP + Glycerol ⇌ ADP + Glycerol-3-phosphate  (cytosol)
   Genes: peg.1950

2. sn-Glycerol-3-phosphate:(acceptor) 2-oxidoreductase (rxn00616), EC 1.1.99.5
   FAD + Glycerol-3-phosphate ⇌ Glycerone-phosphate + FADH2  (cytosol)
   Genes: peg.1918

3. sn-Glycerol-3-phosphate:NADP+ 2-oxidoreductase (rxn00612), EC 1.1.1.94
   NADP + Glycerol-3-phosphate ⇌ NADPH + H+ + Glycerone-phosphate  (cytosol)
   Genes: peg.2834

4. sn-Glycerol-3-phosphate:NAD+ 2-oxidoreductase (rxn00611), EC 1.1.1.8
   NAD + Glycerol-3-phosphate ⇌ NADH + H+ + Glycerone-phosphate  (cytosol)
   Genes: peg.2834

5. sn-Glycero-3-phosphoethanolamine glycerophosphohydrolase (rxn01073), EC 3.1.4.2
   H2O + Glycerophosphoethanolamine ⇌ Glycerol-3-phosphate + Aminoethanol  (cytosol)
   Genes: peg.1975

6. sn-Glycero-3-phosphocholine glycerophosphohydrolase (rxn00758), EC 3.1.4.2
   H2O + Glycerophosphocholine ⇌ Glycerol-3-phosphate + Choline  (cytosol)
   Genes: peg.1975